Path2Models BMID000000142618: Peptidoglycan biosynthesis
Organism: Brachyspira pilosicoli P43/6/78
13 reactions and 10 genes.
The model assigns no subsystems; reactions are grouped by the KEGG pathway of their KEGG reaction, so a group may be only a fragment of its pathway. Arrows are two-way because the pipeline did not curate directions.

reaction | equation | compartment | EC | gene rule | PMID
UDP-N-acetylmuramoyl-L-alanyl-D-glutamyl-meso-2,6-diaminoheptanedioate:D-alanyl-D-alanine ligase(ADP-forming) | H(+) + UDP-N-acetylmuramoyl-L-alanyl-D-glutamyl-6-carboxy-L-lysyl-D-alanyl-D-alanine + ADP + phosphate ⇌ UDP-N-acetylmuramoyl-L-alanyl-D-gamma-glutamyl-meso-2,6-diaminoheptanedioate(4-) + ATP + D-alanyl-D-alanine | intracellular | 6.3.2.10, 6.3.2.15 | BPP43_03460 | -
D-alanine:D-alanine ligase (ADP-forming) | H(+) + D-alanyl-D-alanine + ADP + phosphate ⇌ 2 D-alanine zwitterion + ATP | intracellular | 6.3.2.4 | BPP43_08920 | -
UDP-N-acetylmuramoyl-L-alanyl-D-glutamyl-L-lysine:alanyl-D-alanine ligase (ADP-forming) | H(+) + ADP + UDP-N-acetyl-alpha-D-muramoyl-L-alanyl-gamma-D-glutamyl-L-lysyl-D-alanyl-D-alanine + phosphate ⇌ ATP + D-alanyl-D-alanine + UDP-N-acetylmuramoyl-L-alanyl-D-gamma-glutamyl-L-lysine(3-) | intracellular | 6.3.2.10 | BPP43_03460 | -
UDP-N-acetylmuramoyl-L-alanine:D-glutamate ligase(ADP-forming) | H(+) + ADP + phosphate + UDP-N-acetylmuramoyl-L-alanyl-D-glutamate(4-) ⇌ UDP-N-acetylmuramoyl-L-alaninate(3-) + ATP + D-glutamate | intracellular | 6.3.2.9 | BPP43_03085 | -
UDP-N-acetylmuramate:L-alanine ligase (ADP-forming) | H(+) + UDP-N-acetylmuramoyl-L-alaninate(3-) + ADP + phosphate ⇌ ATP + L-alanine zwitterion + UDP-N-acetyl-alpha-D-muramate | intracellular | 6.3.2.8 | BPP43_04385 | -
UDP-N-acetylmuramate:NADP+ oxidoreductase | H(+) + NADH(2-) + UDP-N-acetyl-3-O-(1-carboxylatovinyl)-alpha-D-glucosamine ⇌ UDP-N-acetyl-alpha-D-muramate + NAD(+) | intracellular | 1.1.1.158 | BPP43_04380 or BPP43_11405 | -
UDP-N-acetylmuramate:NADP+ oxidoreductase | H(+) + UDP-N-acetyl-3-O-(1-carboxylatovinyl)-alpha-D-glucosamine + NADPH ⇌ NADP(+) + UDP-N-acetyl-alpha-D-muramate | intracellular | 1.1.1.158 | BPP43_04380 or BPP43_11405 | -
undecaprenyl-diphosphate phosphohydrolase | H2O + Undecaprenyl diphosphate ⇌ H(+) + ditrans,octacis-undecaprenyl phosphate + phosphate | intracellular | 3.6.1.27 | BPP43_05550 | -
UDPMurAc(oyl-L-Ala-D-gamma-Glu-L-Lys-D-Ala-D-Ala):undecaprenyl-phosphate phospho-N-acetylmuramoyl-pentapeptide-transferase | undecaprenyldiphosphonato-N-acetylmuramoyl-L-alanyl-D-gamma-glutamyl-L-lysyl-D-alanyl-D-alanine + UMP(2-) ⇌ UDP-N-acetyl-alpha-D-muramoyl-L-alanyl-gamma-D-glutamyl-L-lysyl-D-alanyl-D-alanine + ditrans,octacis-undecaprenyl phosphate | intracellular | 2.7.8.13 | BPP43_05395 | -
UDP-N-acetylmuramoyl-L-alanyl-gamma-D-glutamyl-meso-2,6-diaminopimeloyl-D-alanyl-D-alanine:undecaprenyl-phosphate phospho-N-acetylmuramoyl-pentapeptide-transferase | UDP-N-acetylmuramoyl-L-alanyl-D-glutamyl-6-carboxy-L-lysyl-D-alanyl-D-alanine + ditrans,octacis-undecaprenyl phosphate ⇌ N-acetylmuramoyl-L-alanyl-D-glutamyl-meso-2,6-diaminopimelyl-D-alanyl-D-alanine-diphosphoundecaprenol + UMP(2-) | intracellular | 2.7.8.13 | BPP43_05395 | -
UDP-N-acetyl-D-glucosamine:undecaprenyl-diphospho-N-acetylmuramoyl-L-alanyl-gamma-D-glutamyl-meso-2,6-diaminopimeloyl-D-alanyl-D-alanine 4-beta-N-acetylglucosaminlytransferase | H(+) + N-acetylmuramoyl-L-alanyl-D-glutamyl-meso-2,6-diaminopimelyl-D-alanyl-D-alanine-diphosphoundecaprenyl-N-acetylglucosamine + UDP ⇌ N-acetylmuramoyl-L-alanyl-D-glutamyl-meso-2,6-diaminopimelyl-D-alanyl-D-alanine-diphosphoundecaprenol + UDP-N-acetyl-alpha-D-glucosamine(2-) | intracellular | 2.4.1.227 | BPP43_03295 | -
Phosphoenolpyruvate:UDP-N-acetyl-D-glucosamine 1-carboxyvinyl-transferase | UDP-N-acetyl-alpha-D-glucosamine(2-) + phosphoenolpyruvate ⇌ UDP-N-acetyl-3-O-(1-carboxylatovinyl)-alpha-D-glucosamine + phosphate | intracellular | 2.5.1.7 | BPP43_08725 | -
UDP-N-acetyl-D-glucosamine:N-acetyl-alpha-D-muramyl(oyl-L-Ala-gamma-D-Glu-L-Lys-D-Ala-D-Ala)-diphosphoundecaprenol 4-beta-N-acetylglucosaminlytransferase | H(+) + undecaprenyldiphosphonato-N-acetyl-(N-acetylglucosaminyl)muramoyl-L-alanyl-gamma-D-glutamyl-L-lysyl-D-alanyl-D-alanine + UDP ⇌ undecaprenyldiphosphonato-N-acetylmuramoyl-L-alanyl-D-gamma-glutamyl-L-lysyl-D-alanyl-D-alanine + UDP-N-acetyl-alpha-D-glucosamine(2-) | intracellular | 2.4.1.227 | BPP43_03295 | -

Genes: BPP43_03460, BPP43_04385, BPP43_03085, BPP43_08920, BPP43_08725, BPP43_04380, BPP43_11405, BPP43_05550, BPP43_03295, BPP43_05395